AGORA 1.03 Megamonas funiformis YIT 11815: Urea cycle
Organism: Megamonas funiformis YIT 11815
6 reactions and 7 genes.

reaction | equation | compartment | EC | gene rule | PMID
ACGS: N-acetylglutamate synthase | Acetyl-CoA + L-glutamate(1-) => N-acetyl-L-glutamate(2-) + CoA + H+ | cytosol | 2.3.1.1 | 742816.3.peg.1488 or 742816.3.peg.804 | -
AGPR: N-acetyl-g-glutamyl-phosphate reductase | 2-acetamido-5-oxopentanoate + NADP+ + phosphate <=> N-acetyl-L-gamma-glutamyl phosphate(3-) + H+ + NADPH | cytosol | 1.2.1.38 | 742816.3.peg.1487 | -
G5SADs: L-Glutamate 5-Semialdehyde Dehydratase (Spontaneous) | L-Glutamate 5-semialdehyde => 1-Pyrroline-5-carboxylate + H2O + H+ | cytosol | - | unknown gene | -
OCBT: ornithine carbamoyltransferase | Carbamoyl phosphate + Ornithine <=> L-citrulline + H+ + phosphate | cytosol | 2.1.3.3 | g.27486.CDS.956 | -
ORNDC: Ornithine Decarboxylase | H+ + Ornithine => CO2 + Putrescine | cytosol | 4.1.1.17 | g.27486.CDS.1019 or g.27486.CDS.2202 | -
SPMS: Spermidine Synthase | S-Adenosylmethioninamine + Putrescine => 5-Methylthioadenosine + H+ + Spermidine | cytosol | 2.5.1.16 | g.27486.CDS.1514 | -